2702.475 (emmamglass/bacterialvaginosis_interactions), a genome-scale metabolic model of Gardnerella vaginalis: subsystems with one or two reactions
The model file names no subsystems; reactions are grouped by the subsystem or pathway that their identifiers have in BiGG, VMH, KEGG or MetaCyc, so a group may be only a fragment of its pathway.
Identifiers like gva:HMPREF0424_1267 are KEGG genes, often of other species, which seem to stand in for this genome's matching genes.

Ascorbate and aldarate metabolism
1. rxn07486, EC 2.7.1.69
   L-Ascorbate + Protein N-pros-phosphohistidine <-> L-Ascorbate 6-phosphate + Protein histidine  (cytosol)
   Genes: gva:HMPREF0424_1267 or gva:HMPREF0424_1264 or gva:HMPREF0424_0633 or gva:HMPREF0424_1266

Glyoxylate and dicarboxylate metabolism
1. Phosphoglycolate Phosphatase, Glyoxysomal, EC 3.1.3.18
   2-Phosphoglycolate + H2O -> Glycolate + Phosphate  (cytosol)
   Genes: gva:HMPREF0424_0795 or cgy:CGLY_10085
2. Formyltetrahydrofolate Hydrolase, EC 3.5.1.10
   H2O + 10-Formyltetrahydrofolate <-> Formate + H+ + Tetrahydrofolate  (cytosol)
   Genes: sali:L593_08190

D-Alanine metabolism
1. ALAR, EC 5.1.1.1
   L-Alanine <-> D-Alanine  (cytosol)
   Genes: gva:HMPREF0424_1052 or rrs:RoseRS_2559 or coa:DR71_1499
2. ALAALAr, EC 6.3.2.4
   ATP + 2 D-Alanine -> Ala-Ala + ADP + Phosphate + H+  (cytosol)
   Genes: gva:HMPREF0424_1233

Aminoacyl-tRNA biosynthesis
1. Glu-Trna(Gln):L-Glutamine Amido-Ligase(Adp-Forming), EC 6.3.5.7
   Glu-tRNA(Gln) + H2O + ATP + L-Glutamine <-> Gln-tRNA(Gln) + ADP + Phosphate + L-Glutamate + H+  (cytosol)
   Genes: nac:AQV86_03005 or gvg:HMPREF0421_20063 or gva:HMPREF0424_0105 or gvg:HMPREF0421_20065
2. Asp-tRNA(Asn):L-glutamine amido-ligase (ADP-forming), EC 6.3.5.6
   Asn-tRNA(Asn) + ADP + Phosphate + L-Glutamate + 2 H+ <-> Asp-tRNA(Asn) + H2O + ATP + L-Glutamine  (cytosol)
   Genes: nac:AQV86_03005 or gvg:HMPREF0421_20063 or gva:HMPREF0424_0105 or gvg:HMPREF0421_20065

Nitrogen metabolism
1. reduced ferredoxin:dinitrogen oxidoreductase (ATP-hydrolysing), EC 1.18.6.1
   N2 + 8 Reducedferredoxin + 16 H2O + 16 ATP <-> 8 Oxidizedferredoxin + H2 + 16 ADP + 16 Phosphate + 2 NH3 + 6 H+  (cytosol)
   Genes: mdv:C5Q96_04625
2. ATP:carbamate phosphotransferase, EC 2.7.2.2
   Carbamate + ATP <-> ADP + Carbamoylphosphate  (cytosol)
   Genes: haxi:HAALTHF_04080n or gva:HMPREF0424_0918 or gva:HMPREF0424_0917

Chloroalkane and chloroalkene degradation
1. Reduced Ferredoxin:Acetylene Oxidoreductase (Atp-Hydrolysing), EC 1.18.6.1
   Ethyne + H2O + ATP + H+ + Reducedferredoxin <-> Ethylene + ADP + Phosphate + Oxidizedferredoxin  (cytosol)
   Genes: mdv:C5Q96_04625
2. cis-3-Chloro-2-propene-1-ol:NAD+ oxidoreductase, EC 1.1.1.1
   cis-3-Chloro-2-propene-1-ol + NAD <-> cis-3-Chloroallyl aldehyde + NADH + H+  (cytosol)
   Genes: gva:HMPREF0424_0254

Limonene and pinene degradation
1. 4-isopropenyl-7-methyloxepan-2-one lactonohydrolase, EC 3.1.1.83
   (4S,7R)-4-Isopropenyl-7-methyl-2-oxo-oxepanone + H2O -> (3S)-6-Hydroxy-3-isopropenyl-heptanoate + H+  (cytosol)
   Genes: lmoi:VV02_08280

Caprolactam degradation
1. epsilon-Caprolactone lactonohydrolase, EC 3.1.1.-, 3.1.1.17
   2-Oxepanone + H2O -> 6-Hydroxyhexanoate + H+  (cytosol)
   Genes: lmoi:VV02_08280

Phenylpropanoid biosynthesis
1. Beta-D-Glucosyl-2-Coumarinate Glucohydrolase, EC 3.2.1.21
   beta-D-Glucosyl-2-coumarinate + H2O <-> beta-D-Glucose + 2-Coumarinate  (cytosol)
   Genes: noa:BKM31_32915 or now:GBF35_11770

Ubiquinone and other terpenoid-quinone biosynthesis
1. Tyrosine Transaminase, EC 2.6.1.1, 2.6.1.5, 2.6.1.57
   L-Tyrosine + 2-Oxoglutarate <-> L-Glutamate + p-hydroxyphenylpyruvate  (cytosol)
   Genes: gva:HMPREF0424_1220 or gva:HMPREF0424_0235
2. rxn04673, EC 2.5.1.-
   1-4-Dihydroxy-2-naphthoate + Phytyl diphosphate -> Demethylphylloquinone + CO2 + PPi + 2 H+  (cytosol)
   Genes: gva:HMPREF0424_0615

Styrene degradation
1. Acrylamidase, EC 3.5.1.4
   Acrylamide + H2O -> Acrylate + NH3  (cytosol)
   Genes: lagg:B0E33_10030 or vei:Veis_0353

Tryptophan metabolism
1. Indole Acetamide Hydrolase, EC 3.5.1.4
   Indole-3-acetamide + H2O -> Indoleacetate + NH3  (cytosol)
   Genes: lagg:B0E33_10030 or vei:Veis_0353

lactose degradation II
1. 3-Ketolactose Hydrolase, EC 3.2.1.23
   3-Ketolactose + H2O <-> 3-Keto-beta-D-galactose + beta-D-Glucose  (cytosol)
   Genes: bbf:BBB_0459

Biotin metabolism
1. Biotin:CoA ligase (AMP-forming), EC 6.2.1.11, 6.3.4.10, 6.3.4.11
   BIOT + ATP -> Biotinyl-5-AMP + PPi  (cytosol)
   Genes: gva:HMPREF0424_1201 or wci:WS105_0555
2. Biotinyl-5'-AMP:apo-[carboxylase] ligase (AMP-forming), EC 6.3.4.10, 6.3.4.11, 6.3.4.15
   Apo-[carboxylase] + Biotinyl-5-AMP <-> Holo-[carboxylase] + AMP + 2 H+  (cytosol)
   Genes: gva:HMPREF0424_1201 or wci:WS105_0555

Naphthalene degradation
1. Alcohol:Nad+ Oxidoreductase, EC 1.1.1.1
   (2-Naphthyl)methanol + NAD <-> 2-Naphthaldehyde + NADH + H+  (cytosol)
   Genes: gva:HMPREF0424_0254
2. 1-Hydroxymethylnaphthalene:Nad+ Oxidoreductase, EC 1.1.1.1
   1-Naphthalenemethanol + NAD <-> 1-Naphthaldehyde + NADH + H+  (cytosol)
   Genes: gva:HMPREF0424_0254

Fatty Acid Degradation
1. primary_alcohol:NAD+ oxidoreductase, EC 1.1.1.1, 1.1.1.71
   1-Alcohol + NAD <-> RCHO + NADH + H+  (cytosol)
   Genes: gva:HMPREF0424_0254
2. Acetyl-Coa C-Acyltransferase, Putative / 3-Ketoacyl-Coa Thiolase, Putative, EC 2.3.1.9
   2 Acetyl-CoA <-> CoA + Acetoacetyl-CoA  (cytosol)
   Genes: gva:HMPREF0424_0362

Butanoate metabolism
1. butanal dehydrogenase, EC 1.2.1.10, 1.2.1.57, 1.2.1.87
   Butanal + NAD + CoA <-> Butyryl-CoA + NADH + H+  (cytosol)
   Genes: gva:HMPREF0424_0254
2. 4-Hydroxybutanoate:NAD+ oxidoreductase, EC 1.1.1.61, 1.2.1.16
   4-Oxobutanoate + NADH + H+ <-> 4-Hydroxybutanoate + NAD  (cytosol)
   Genes: gva:HMPREF0424_0561

enterobacterial common antigen biosynthesis
1. Udp-N-Acetyl-D-Glucosamine:Undecaprenyl-Phosphate N-Acetyl-D-Glucosamine Phosphotransferase, EC 2.7.8.33
   UDP-N-acetylglucosamine + Undecaprenylphosphate <-> Undecaprenyl diphospho N-acetyl-glucosamine + UMP  (cytosol)
   Genes: gva:HMPREF0424_1083

molybdenum cofactor biosynthesis
1. ATP:molybdopterin adenylyltransferase, EC 2.7.7.75
   Molybdopterin + ATP <-> 5'-O-{[({[(5aR,8R,9aR)-2-amino-4-oxo-6-sulfanyl-7-sulfido-3,5,5a,8,9a,10-hexahydro-4H-pyrano[3,2-g]pteridin-8-yl]methoxy}phosphinato)oxy]phosphinato}adenosine + PPi  (cytosol)
   Genes: bbay:A4V04_07180
2. Adenylyl-Molybdopterin:Molybdate Molybdate Transferase (Amp-Forming), EC 2.10.1.1
   Molybdate + 5'-O-{[({[(5aR,8R,9aR)-2-amino-4-oxo-6-sulfanyl-7-sulfido-3,5,5a,8,9a,10-hexahydro-4H-pyrano[3,2-g]pteridin-8-yl]methoxy}phosphinato)oxy]phosphinato}adenosine + H+ <-> Mo-molybdopterin + H2O + AMP  (cytosol)
   Genes: aai:AARI_04680 or iva:Isova_2221

Synthesis and degradation of ketone bodies
1. Hydroxymethylglutaryl Coa Synthase, Mitochondrial, EC 2.3.3.10, 4.1.3.5
   Acetoacetyl-CoA + H2O + Acetyl-CoA -> HMG-CoA + CoA + H+  (cytosol)
   Genes: gva:HMPREF0424_0359

N-Glycan biosynthesis
1. GDPmannose:dolichyl-phosphate O-beta-D-mannosyltransferase, EC 2.4.1.83
   GDP-mannose + Dolichyl phosphate + H+ <-> Dolichyl phosphate D-mannose + GDP  (cytosol)
   Genes: nph:NP_4658A or nsr:NS506_07821

ribose phosphorylation
1. D-Ribose Pyranase, EC 5.-.-.-, 5.4.99.-, 5.4.99.62
   Ribose <-> beta-D-Ribofuranose  (cytosol)
   Genes: gva:HMPREF0424_1335

Fatty acid elongation
1. Acetyl-Coa C-Acyltransferase, Putative / 3-Ketoacyl-Coa Thiolase, Putative, EC 2.3.1.16, 2.3.1.9
   Acetyl-CoA + Butyryl-CoA <-> 3-Oxohexanoyl-CoA + CoA  (cytosol)
   Genes: gva:HMPREF0424_0362

cyanate degradation
1. Carbonic acid hydro-lyase, EC 4.2.1.1
   H+ + H2CO3 <-> H2O + CO2  (cytosol)
   Genes: gva:HMPREF0424_0017

superpathway of seleno-compound metabolism
1. O3-Acetyl-L-serine acetate-lyase (adding hydrogen sulfide), EC 2.5.1.47
   O-Acetyl-L-serine + Selenide <-> Selenocysteine + Acetate  (cytosol)
   Genes: gva:HMPREF0424_0549 or pfla:Pflav_073950

Biosynthesis of ansamycins
1. 1-deoxy-1-imino-D-erythrose 4-phosphate synthase, EC 2.2.1.1
   Aminofructose 6-phosphate + ribose-5-phosphate <-> Iminoerythrose 4-phosphate + Sedoheptulose7-phosphate  (cytosol)
   Genes: gva:HMPREF0424_0902

Pentose and glucuronate interconversions
1. GALU, EC 2.7.7.9
   UTP + Glucose-1-phosphate <-> UDP-glucose + PPi  (cytosol)
   Genes: gva:HMPREF0424_0790

Inositol phosphate metabolism
1. 1D-myo-Inositol 1-phosphate phosphohydrolase, EC 3.1.3.25
   Inositol 1-phosphate + H2O -> L-Inositol + Phosphate  (cytosol)
   Genes: gva:HMPREF0424_0896
2. 1D-myo-Inositol 4-phosphate phosphohydrolase, EC 3.1.3.25
   Inositol 4-phosphate + H2O -> Phosphate + L-Inositol  (cytosol)
   Genes: gva:HMPREF0424_0896

Chlorocyclohexane and chlorobenzene degradation
1. Chloroacetic acid halidohydrolase, EC 3.8.1.2, 3.8.1.3
   Chloroacetic acid + H2O <-> Cl- + H+ + Glycolate  (cytosol)
   Genes: gva:HMPREF0424_0848

Sulfur metabolism
1. alkanesulfonate, reduced-FMN:oxygen oxidoreductase, EC 1.14.14.5
   Alkanesulfonate + FMNH2 + O2 <-> H2O + FMN + Sulfite + RCHO  (cytosol)
   Genes: pam:PANA_1376
2. Adenosine 3',5'-Bisphosphate,Sulfite:Oxidized-Thioredoxin Oxidoreductase (3'-Phosphoadenosine-5'-Phosphosulfate -Forming), EC 1.8.4.8
   3-phosphoadenylylsulfate + trdrd <-> Adenosine 3-5-bisphosphate + H+ + Sulfite + trdox  (cytosol)

Butirosin and neomycin biosynthesis
1. FMN reductase, EC 1.5.1.-, 1.5.1.29, 1.5.1.38
   NADPH + FMN + H+ <-> NADP + FMNH2  (cytosol)
   Genes: gvg:HMPREF0421_20229

Glycosphingolipid biosynthesis - ganglio series
1. N-Acetyl-D-galactosaminyl-(N-acetylneuraminyl)-D-galactosyl-D- glucosylceramide N-acetylhexosaminohydrolase, EC 3.2.1.52
   GM2 + H2O <-> N-Acetyl-beta-D-galactosamine + GM3  (cytosol)
   Genes: vig:BKP57_05100

Histidine metabolism
1. 5-Amino-2-oxopentanoate:2-oxoglutarate aminotransferase, EC 2.6.1.9
   imidazole acetol-phosphate + L-Glutamate <-> L-histidinol-phosphate + 2-Oxoglutarate  (cytosol)
   Genes: gva:HMPREF0424_0235

Steroid hormone biosynthesis
1. Estrone 3-sulfate sulfohydrolase, EC 3.1.6.1, 3.1.6.2
   Estrone 3-sulfate + H2O -> Estrone + Sulfate + H+  (cytosol)
   Genes: vir:X953_15095

glycerol degradation V
1. Phosphoenolpyruvate:glycerone phosphotransferase, EC 2.7.1.121
   Glycerone + Phosphoenolpyruvate -> Pyruvate + Glycerone-phosphate  (cytosol)
   Genes: cug:C1N91_08300

Carotenoid biosynthesis
1. 4,4'-Diapophytoene:Fad Oxidoreductase, EC 1.3.8.o
   3 FADH2 + 4,4'-Diaponeurosporene -> Dehydrosqualene + 3 FAD  (cytosol)
2. 4,4'-Diapophytoene:Fad Oxidoreductase, EC 1.3.8.2
   Dehydrosqualene -> 4,4'-Diaponeurosporene + 6 H+  (cytosol)

superpathway of phospholipid biosynthesis I (bacteria)
1. Rxnqt-4383.M, EC 2.3.1.15
   strcoa + Glycerol-3-phosphate <-> 1-octadecanoyl-sn-glycerol 3-phosphate + CoA  (cytosol)

superpathway of ergosterol biosynthesis I
1. squalene synthase, EC 2.5.1.21
   NADH-P-OR-NOP + 2 Farnesyldiphosphate <-> Supraene + NAD(P)+ + 2 PPi + H+  (cytosol)

glycogen degradation I
1. Maltodextrin Phosphorylase, EC 2.4.1.1
   Maltotetraose + Phosphate <-> Amylotriose + Glucose-1-phosphate  (cytosol)
2. RXN0-5183, EC 3.2.1.20
   H2O + Amylotriose <-> Maltose + ALPHA-D-GLUCOSE  (cytosol)

assimilatory sulfate reduction II
1. SULFITE-REDUCTASE-FERREDOXIN-RXN, EC 1.8.7.1
   6 Oxidized-ferredoxins + 3 H2O + H2S <-> 6 Reduced-ferredoxins + 6 H+ + Sulfite  (cytosol)

poly(ribitol phosphate) wall teichoic acid biosynthesis I (B. subtilis)
1. Udp-N-Acetyl-D-Mannosamine:N-Acetyl-Beta-D-Glucosaminyldiphosphoundecaprenol Beta-1,4-N-Acetylmannosaminyltransferase, EC 2.4.1.187
   Undecaprenyl diphospho N-acetyl-glucosamine + UDP-N-acetyl-D-mannosamine <-> N-Acetyl-beta-D-mannosaminyl-1,4-N-acetyl-D- glucosaminyldiphosphoundecaprenol + UDP  (cytosol)

archaetidylserine and archaetidylethanolamine biosynthesis
1. rxn46348_c, EC 1.3.1.101
   (2S)-2,3-bis{[(3R,7R,11R)-3,7,11,15-tetramethylhexadecyl]oxy}propyl phosphate + 8 NAD(P)+ <-> 2,3-Bis-O-(geranylgeranyl)glycerol 1-phosphate + 8 H+ + 8 NADH-P-OR-NOP  (cytosol)
2. rxn45744_c
   16 Oxidized-ferredoxins + (2S)-2,3-bis{[(3R,7R,11R)-3,7,11,15-tetramethylhexadecyl]oxy}propyl phosphate <-> 16 H+ + 2,3-Bis-O-(geranylgeranyl)glycerol 1-phosphate + 16 Reduced-ferredoxins  (cytosol)

pyoverdine I biosynthesis
1. RXN-11126
   2 N5-formyl-N5-hydroxy-L-ornithine + L-2,4-Diaminobutyrate + L-Glutamate + L-Lysine + L-Arginine + 2 L-Serine + L-Tyrosine + 2 L-Threonine <-> ferribactin + 12 H2O  (cytosol)
2. rxn42091_c
   11 ATP + L-Glutamate + L-Lysine + L-Arginine + 2 L-Serine + L-Tyrosine + 2 L-Threonine + L-2,4-Diaminobutyrate + 2 N5-formyl-N5-hydroxy-L-ornithine <-> H2O + 11 PPi + 11 AMP + 22 H+ + ferribactin  (cytosol)

pyruvate to cytochrome bo oxidase electron transfer
1. Ubiquinol Oxidase, EC 1.10.3.-
   O2 [extracellular] + 4 H+ [extracellular] + 2 Ubiquinol-8 [extracellular] -> 2 H2O [cytosol] + 4 H+ [cytosol] + 2 Ubiquinone-8 [cytosol]

L-proline biosynthesis II (from arginine)
1. L-Citrulline N5-carbamoyldihydrolase, EC 3.5.1.20
   H2O + 2 H+ + Citrulline <-> CO2 + NH3 + Ornithine  (cytosol)

hypotaurine degradation
1. rxn42436_c, EC 2.6.1.77
   Hypotaurine + Pyruvate <-> 2-sulfinoacetaldehyde + L-Alanine  (cytosol)
2. rxn44232_c
   H2O + 2-sulfinoacetaldehyde <-> Acetaldehyde + Sulfite  (cytosol)

indole-3-acetate degradation
1. Anthranilate Hydroxylase, EC 1.14.12.1
   O2 + 3 H+ + Anthranilate + NADH-P-OR-NOP <-> CO2 + NH3 + Catechol + NAD(P)+  (cytosol)

fructoselysine and psicoselysine degradation
1. rxn11510, EC 2.7.1.-, 2.7.1.218
   ATP + fructoselysine <-> Fructoselysine 6-phosphate + ADP + H+  (cytosol)

L-methionine biosynthesis IV (archaea)
1. rxn41427_c, EC 2.8.1.m
   3 H+ + H2S + L-Aspartate4-semialdehyde + 2 Reduced-ferredoxins <-> H2O + Homocysteine + 2 Oxidized-ferredoxins  (cytosol)

iron reduction and absorption
1. RXN-9458.ce
   2 Fe2+ [extracellular] <-> 2 Fe2+ [cytosol]

hydrogen production I
1. bifurcating [FeFe] hydrogenase, EC 1.12.1.4
   NAD + 2 H2 + 2 Oxidized-ferredoxins <-> NADH + 3 H+ + 2 Reduced-ferredoxins  (cytosol)